Vitamin B6 metabolism in Jonquetella anthropi E3 33 E1
Subsystem of AGORA2 Jonquetella anthropi E3 33 E1, a genome-scale metabolic model of Jonquetella anthropi E3 33 E1, version 2.01. It holds 3 reactions and 3 genes.
Reactions are grouped by the subsystem they have in other AGORA2 strains.

- H2O + O-Phospho-4-hydroxy-L-threonine → 4-Hydroxy-L-threonine + phosphate in the cytoplasm. 4-Hydroxy-L-threonine synthase (EC 4.2.3.1), encoded by GCWU000246_RS00635 or GCWU000246_RS00940.
- D-Erythrose 4-phosphate + H2O + NAD+ ⇌ 4-Phospho-D-erythronate + 2 H+ + NADH in the cytoplasm. Erythrose 4-phosphate dehydrogenase (EC 1.2.1.72), encoded by GCWU000246_RS06120.
- Glyceraldehyde 3-phosphate + L-glutamine + D-ribulose 5-phosphate(2-) → L-glutamate + 3 H2O + H+ + phosphate + Pyridoxal 5-phosphate in the cytoplasm. Pyridoxine biosynthesis glutamine amidotransferase (EC 2.4.2.-), no gene assigned.

Genes: GCWU000246_RS00635, GCWU000246_RS00940, GCWU000246_RS06120